Pathway: Glycerolipid metabolism - Pseudomonas sp. MM213
KEGG pathway psmd00561
Organism: Pseudomonas sp. MM213 (Prokaryotes > Bacteria > other Gammaproteobacteria > Pseudomonas)
Derived from the reference map by orthology, which does not show that the pathway is active here.
Only part of this genome's gene assignments is listed here.
Class: Metabolism > Lipid metabolism

## Reactions
sn-Glycerol 3-phosphate => 1-Acyl-sn-glycerol 3-phosphate. sn-Glycerol 3-phosphate + Acyl-CoA <=> 1-Acyl-sn-glycerol 3-phosphate + CoA (R00851, EC 2.3.1.15). Catalysed by glycerol-3-phosphate O-acyltransferase: plsB (K5R88_26925).
Glycerol => sn-Glycerol 3-phosphate. ATP + Glycerol <=> ADP + sn-Glycerol 3-phosphate (R00847, EC 2.7.1.30). Catalysed by glycerol kinase: glpK (K5R88_14990).
